Yoonia_vestfoldensis (zimmermann-kogadeeva-group/Practical_Metabolic_modelling): Valine, leucine, and isoleucine metabolism
Organism: Yoonia vestfoldensis
22 reactions and 24 genes.
The model file names no subsystems; reactions are grouped by the subsystem or pathway that their identifiers have in BiGG, VMH, KEGG or MetaCyc, so a group may be only a fragment of its pathway.

1. L 3 aminoisobutyrate transaminase
   L-Alanine + (S)-Methylmalonate semialdehyde <=> L-3-Amino-isobutanoate + Pyruvate  (cytosol)

2. 2-aceto-2-hydroxybutanoate synthase, EC 2.2.1.6
   2-Oxobutanoate + H+ + Pyruvate => (S)-2-Aceto-2-hydroxybutanoate + CO2  (cytosol)
   Genes: 314232_SAMN02436109_GCA_000152785_01097 or 314232_SAMN02436109_GCA_000152785_02000 or (314232_SAMN02436109_GCA_000152785_01097 and 314232_SAMN02436109_GCA_000152785_01098)

3. Ketol-acid reductoisomerase (2-Acetolactate), EC 1.1.1.86
   (S)-2-Aceto-2-hydroxybutanoate + H+ + Nicotinamide adenine dinucleotide phosphate - reduced <=> (R)-2,3-Dihydroxy-3-methylpentanoate + Nicotinamide adenine dinucleotide phosphate  (cytosol)
   Genes: 314232_SAMN02436109_GCA_000152785_01383

4. Dihydroxy-acid dehydratase (2,3-dihydroxy-3-methylpentanoate), EC 4.2.1.9
   (R)-2,3-Dihydroxy-3-methylpentanoate => (S)-3-Methyl-2-oxopentanoate + H2O  (cytosol)
   Genes: 314232_SAMN02436109_GCA_000152785_01574 or 314232_SAMN02436109_GCA_000152785_02106 or 314232_SAMN02436109_GCA_000152785_02722

5. Isoleucine transaminase, EC 2.6.1.42
   2-Oxoglutarate + L-Isoleucine <=> (S)-3-Methyl-2-oxopentanoate + L-Glutamate  (cytosol)
   Genes: 314232_SAMN02436109_GCA_000152785_02123

6. Leucine transaminase, EC 2.6.1.42, 2.6.1.6, 2.6.1.67
   2-Oxoglutarate + L-Leucine <=> 4-Methyl-2-oxopentanoate + L-Glutamate  (cytosol)
   Genes: 314232_SAMN02436109_GCA_000152785_02123

7. Acetolactate synthase, EC 2.2.1.6
   H+ + 2 Pyruvate => (S)-2-Acetolactate + CO2  (cytosol)
   Genes: 314232_SAMN02436109_GCA_000152785_01097 or 314232_SAMN02436109_GCA_000152785_02000 or (314232_SAMN02436109_GCA_000152785_01097 and 314232_SAMN02436109_GCA_000152785_01098)

8. Ketol-acid reductoisomerase (2,3-dihydroxy-3-methylbutanoate), EC 1.1.1.383, 1.1.1.86
   (R)-2,3-Dihydroxy-3-methylbutanoate + Nicotinamide adenine dinucleotide phosphate <=> (S)-2-Acetolactate + H+ + Nicotinamide adenine dinucleotide phosphate - reduced  (cytosol)
   Genes: 314232_SAMN02436109_GCA_000152785_01383

9. Valine-pyruvate aminotransferase, EC 2.6.1.66
   3-Methyl-2-oxobutanoate + L-Alanine <=> Pyruvate + L-Valine  (cytosol)
   Genes: 314232_SAMN02436109_GCA_000152785_00119 or 314232_SAMN02436109_GCA_000152785_00547

10. 3-hydroxyisobutyryl-CoA hydrolase, EC 3.1.2.4
   (S)-3-Hydroxyisobutyryl-CoA + H2O => 3-Hydroxy-2-methylpropanoate + Coenzyme A + H+  (cytosol)
   Genes: 314232_SAMN02436109_GCA_000152785_00562

11. Acyl CoA dehydrogenase  isobutyryl CoA, EC 1.3.99.2
   2 Isobutyryl-CoA + O2 => 2 2-Methylprop-2-enoyl-CoA + 2 H2O  (cytosol)
   Genes: 314232_SAMN02436109_GCA_000152785_00181

12. Dihydroxy-acid dehydratase (2,3-dihydroxy-3-methylbutanoate), EC 4.2.1.9
   (R)-2,3-Dihydroxy-3-methylbutanoate => 3-Methyl-2-oxobutanoate + H2O  (cytosol)
   Genes: 314232_SAMN02436109_GCA_000152785_01574 or 314232_SAMN02436109_GCA_000152785_02106 or 314232_SAMN02436109_GCA_000152785_02722

13. 2-isopropylmalate synthase, EC 2.3.3.13
   3-Methyl-2-oxobutanoate + Acetyl-CoA + H2O => 3-Carboxy-3-hydroxy-4-methylpentanoate + Coenzyme A + H+  (cytosol)
   Genes: 314232_SAMN02436109_GCA_000152785_00621 or 314232_SAMN02436109_GCA_000152785_01761

14. 2-isopropylmalate hydratase, EC 4.2.1.33
   2-Isopropylmaleate + H2O <=> 3-Carboxy-3-hydroxy-4-methylpentanoate  (cytosol)
   Genes: 314232_SAMN02436109_GCA_000152785_00819 or 314232_SAMN02436109_GCA_000152785_00820 or 314232_SAMN02436109_GCA_000152785_02934 or (314232_SAMN02436109_GCA_000152785_00819 and 314232_SAMN02436109_GCA_000152785_00820) or (314232_SAMN02436109_GCA_000152785_00820 and 314232_SAMN02436109_GCA_000152785_02934) or (314232_SAMN02436109_GCA_000152785_02934 and 314232_SAMN02436109_GCA_000152785_02935)

15. 3-isopropylmalate dehydrogenase, EC 1.1.1.85
   3-Carboxy-2-hydroxy-4-methylpentanoate + Nicotinamide adenine dinucleotide => 3-Carboxy-4-methyl-2-oxopentanoate + H+ + Nicotinamide adenine dinucleotide - reduced  (cytosol)
   Genes: 314232_SAMN02436109_GCA_000152785_02938

16. 2-Oxo-4-methyl-3-carboxypentanoate decarboxylation, EC 1.1.1.85
   3-Carboxy-4-methyl-2-oxopentanoate + H+ => 4-Methyl-2-oxopentanoate + CO2  (cytosol)
   Genes: none (spontaneous)

17. 3-isopropylmalate dehydratase, EC 4.2.1.33
   3-Carboxy-2-hydroxy-4-methylpentanoate <=> 2-Isopropylmaleate + H2O  (cytosol)
   Genes: 314232_SAMN02436109_GCA_000152785_00819 or 314232_SAMN02436109_GCA_000152785_00820 or 314232_SAMN02436109_GCA_000152785_02934 or (314232_SAMN02436109_GCA_000152785_00819 and 314232_SAMN02436109_GCA_000152785_00820) or (314232_SAMN02436109_GCA_000152785_00820 and 314232_SAMN02436109_GCA_000152785_02934) or (314232_SAMN02436109_GCA_000152785_02934 and 314232_SAMN02436109_GCA_000152785_02935)

18. Isovaleryl CoA synthetase
   3-Methylbutanoic acid + ATP + Coenzyme A => AMP + Isovaleryl-CoA + Diphosphate  (cytosol)

19. MB2CFO
   Flavin adenine dinucleotide oxidized + 2-methylbutanoyl-CoA => Trans-2-Methylbut-2-enoyl-CoA + Flavin adenine dinucleotide reduced + 4 H+  (cytosol)
   Genes: 314232_SAMN02436109_GCA_000152785_00181

20. Methylmalonate semialdehyde dehydrogenase, EC 1.2.1.27
   2-Methyl-3-oxopropanoate + Coenzyme A + Nicotinamide adenine dinucleotide => CO2 + Nicotinamide adenine dinucleotide - reduced + Propanoyl-CoA  (cytosol)
   Genes: 314232_SAMN02436109_GCA_000152785_00564

21. L-threonine deaminase, EC 4.3.1.19
   L-Threonine => 2-Oxobutanoate + Ammonium  (cytosol)
   Genes: 314232_SAMN02436109_GCA_000152785_00112 or 314232_SAMN02436109_GCA_000152785_01174 or 314232_SAMN02436109_GCA_000152785_01936 or 314232_SAMN02436109_GCA_000152785_02149

22. Isoleucine biosynthesi step i
   2-Oxobutanoate + Hydroxy ethyl Thiamin diphosphate => (S)-2-Aceto-2-hydroxybutanoate + Thiamine diphosphate  (cytosol)
   Genes: 314232_SAMN02436109_GCA_000152785_01097 or 314232_SAMN02436109_GCA_000152785_02000